# beta-Lactam resistance - Klebsiella pneumoniae CG43
KEGG pathway kpi01501
Organism: Klebsiella pneumoniae CG43 (Prokaryotes > Bacteria > Enterobacteria > Klebsiella)
Derived from the reference map by orthology, which does not show that the pathway is active here.
Class: Human Diseases > Drug resistance: antimicrobial

Interactions and regulation (reference wiring, genes placed by orthology):
- Key: -> activation, -| inhibition, => induced expression, =| repressed expression, --- binding, -+- dissociation, ..> indirect effect, -/- lost interaction, ... state change.
- D364_05005 [ompF] -> beta-Lactam antibiotics
- beta-Lactam antibiotics -| mrcA; D364_03500 [mrdA]/D364_09320 [mrdA]; D364_00395 [ftsI]/D364_11885 [ftsI]; the complex of D364_02265 [acrB] group (D364_02265 [acrB], D364_02945 [acrB], D364_20650 [acrB], D364_10600 [adeB]) + D364_02270 [acrA]/D364_02940 [acrA]/D364_20645 [acrA] + tolC group (tolC, D364_07280 [oprM], D364_13120 [oprM], D364_20655 [oprM])
- beta-Lactam antibiotics -> ampG; oppB group (oppB, D364_05240 [oppA], D364_06810 [oppA], D364_11245 [oppA], D364_11235 [oppC]) (indirect effect)
- oppB group -> D364_05730 [nagZ] (indirect effect)
- ampG -> D364_05730 [nagZ] (indirect effect)
- D364_13430 [ompC] -> beta-Lactam antibiotics
- D364_10615 [adeS] -> D364_10600 [adeB] (indirect effect)
- D364_08175 [blaSHV] -| beta-Lactam antibiotics
- D364_10610 [adeR] -> D364_10600 [adeB] (indirect effect)

Genes:
- D364_05005: outer membrane protein F [K09476]
- D364_13430: outer membrane porin protein C [K09475]
- ampG (D364_02015): muropeptide transporter [K08218]
- D364_05730: beta-hexosaminidase [K01207; EC 3.2.1.52]
- D364_05240: ABC transporter substrate-binding protein [K15580]
- D364_06810: peptide ABC transporter substrate-binding protein [K15580]
- D364_11245: peptide ABC transporter substrate-binding protein [K15580]
- oppB (D364_11240): peptide ABC transporter permease [K15581]
- D364_11235: peptide ABC transporter permease [K15582]
- D364_02270: multidrug transporter [K03585]
- D364_02940: RND transporter MFP subunit [K03585]
- D364_20645: acriflavine resistance protein E [K03585]
- D364_02265: multidrug transporter [K18138]
- D364_02945: multidrug RND transporter [K18138]
- D364_20650: multidrug transporter [K18138]
- D364_07280: HAE1 family transporter [K18139]
- D364_13120: multidrug transporter [K18139]
- D364_20655: multidrug transporter [K18139]
- D364_10615: histidine kinase [K18143; EC 2.7.13.3]
- D364_10610: chemotaxis protein CheY [K18144]
- D364_10600: multidrug transporter [K18146]
- tolC (D364_17760): outer membrane channel protein [K12340]
- mrcA (D364_19270): penicillin-binding protein 1a [K05366; EC 2.4.99.28, 3.4.16.4]
- D364_03500: penicillin-binding protein 2 [K05515; EC 3.4.16.4]
- D364_09320: penicillin-binding protein 2 [K05515; EC 3.4.16.4]
- D364_00395: cell division protein FtsI [K03587; EC 3.4.16.4]
- D364_11885: cell division protein FtsI [K03587; EC 3.4.16.4]
- D364_08175: beta-lactamase [K18699; EC 3.5.2.6]
